Cyanoamino acid metabolism in Chlamydophila pneumoniae J138
Subsystem of Path2Models BMID000000141010, a genome-scale metabolic model of Chlamydophila pneumoniae J138. It holds 1 reaction and 2 genes.
The model assigns no subsystems; reactions are grouped by the KEGG pathway of their KEGG reaction, so a group may be only a fragment of its pathway. Arrows are two-way because the pipeline did not curate directions.

reaction | equation | compartment | EC | gene rule | PMID
5,10-Methylenetetrahydrofolate:glycine hydroxymethyltransferase | (6R)-5,10-methylenetetrahydrofolate + H2O + glycine ⇌ L-serine + (6S)-5,6,7,8-tetrahydrofolate | intracellular | 2.1.2.1 | CPj0521 or MetaCyc_GH8N_530_MONOMER | -

Genes: CPj0521, MetaCyc_GH8N_530_MONOMER